Pathway: Metabolic pathways - Sturnira hondurensis (part 6 of 13)
KEGG pathway shon01100
Organism: Sturnira hondurensis (Eukaryotes > Animals > Mammals > Chiroptera)
Derived from the reference map by orthology, which does not show that the pathway is active here.

## GPI-anchor biosynthesis, core oligosaccharide (module M00065, partly present)
Step 1: 1-Phosphatidyl-D-myo-inositol <=> (GlcNAc)1 (Ino-P)1. UDP-N-acetyl-D-glucosamine + 1-Phosphatidyl-D-myo-inositol <=> UDP + G00143 (R05916, EC 2.4.1.198). Catalysed by phosphatidylinositol N-acetylglucosaminyltransferase subunit A: PIGA (118987247); phosphatidylinositol N-acetylglucosaminyltransferase subunit H: PIGH (118976646); phosphatidylinositol N-acetylglucosaminyltransferase subunit C: PIGC (118979111); phosphatidylinositol N-acetylglucosaminyltransferase subunit Q: PIGQ (118978831); phosphatidylinositol N-acetylglucosaminyltransferase subunit P: PIGP (118983282); dolichol phosphate-mannose biosynthesis regulatory protein: DPM2 (118980219), 118982185; phosphatidylinositol N-acetylglucosaminyltransferase subunit Y: PIGY (118987058).
Step 2: (GlcNAc)1 (Ino-P)1 <=> (GlcN)1 (Ino-P)1. G00143 + H2O <=> G00144 + Acetate (R05917, EC 3.5.1.89). Catalysed by N-acetylglucosaminylphosphatidylinositol deacetylase: PIGL (119002797).
Step 3: (GlcN)1 (Ino-P)1 <=> (GlcN)1 (Ino(acyl)-P)1. G00144 + Palmitoyl-CoA <=> G00145 + CoA (R05918, EC 2.3.-.-). Catalysed by glucosaminylphosphatidylinositol acyltransferase: PIGW (119003799).
Step 4: (GlcN)1 (Ino(acyl)-P)1 <=> (GlcN)1 (Ino(acyl)-P)1 (Man)1. Dolichyl phosphate D-mannose + G00145 <=> Dolichyl phosphate + G00146 (R05919, EC 2.4.1.-). Catalysed by GPI mannosyltransferase 1 subunit M: PIGM (118996421); GPI mannosyltransferase 1 subunit X: PIGX (118980817).
Step 5: (GlcN)1 (Ino(acyl)-P)1 (Man)1 <=> (GlcN)1 (Ino(acyl)-P)1 (Man)2. G00146 + Dolichyl phosphate D-mannose <=> G13128 + Dolichyl phosphate (R12350, EC 2.4.1.-). Catalysed by GPI mannosyltransferase 2: PIGV (118977762).
Step 6: (GlcN)1 (Ino(acyl)-P)1 (Man)2 <=> (GlcN)1 (Ino(acyl)-P)1 (Man)2 (EtN)1 (P)1. G13128 + Phosphatidylethanolamine <=> G00148 + 1,2-Diacyl-sn-glycerol (R12351, EC 2.7.-.-). Catalysed by GPI ethanolamine phosphate transferase 1: PIGN (118979264).
Step 7: (GlcN)1 (Ino(acyl)-P)1 (Man)2 (EtN)1 (P)1 <=> (GlcN)1 (Ino(acyl)-P)1 (Man)3 (EtN)1 (P)1. Reaction R05922. No gene is listed for this step.
Step 8: (GlcN)1 (Ino(acyl)-P)1 (Man)3 (EtN)1 (P)1 <=> (GlcN)1 (Ino(acyl)-P)1 (Man)3 (EtN)2 (P)2. Phosphatidylethanolamine + G00149 <=> 1,2-Diacyl-sn-glycerol + G13044 (R08107, EC 2.7.-.-). Catalysed by GPI ethanolamine phosphate transferase 2/3 subunit F: PIGF (119001245); GPI ethanolamine phosphate transferase 3 subunit O: PIGO (118979618).
Step 9: (GlcN)1 (Ino(acyl)-P)1 (Man)3 (EtN)2 (P)2 <=> (GlcN)1 (Ino(acyl)-P)1 (Man)3 (EtN)3 (P)3. Phosphatidylethanolamine + G13044 <=> 1,2-Diacyl-sn-glycerol + G13152 (R12702, EC 2.7.-.-). Catalysed by GPI ethanolamine phosphate transferase 2/3 subunit F: PIGF; ethanolamine phosphate transferase 2 subunit G: PIGG (118988137).

## C19-Steroid hormone biosynthesis (androgen backdoor pathway), pregnenolone => androsterone => dihydrotestosterone (module M00977, partly present)
Step 1: Pregnenolone <=> 17alpha-Hydroxypregnenolone. Reaction R03783 (CYP17A1), as in step 1 of module M00110.
Step 2: 17alpha-Hydroxypregnenolone <=> 17alpha-Hydroxyprogesterone. 17alpha-Hydroxypregnenolone + NAD+ <=> 17alpha-Hydroxyprogesterone + NADH + H+ (R03327, EC 1.1.1.145, 5.3.3.1). Catalysed by 3beta-hydroxy-Delta5-steroid dehydrogenase / steroid Delta-isomerase: HSD3B2.
Step 3: 17alpha-Hydroxyprogesterone <=> 5alpha-Pregnan-17alpha-ol-3,20-dione. 5alpha-Pregnan-17alpha-ol-3,20-dione + NADP+ <=> 17alpha-Hydroxyprogesterone + NADPH + H+ (R13215, EC 1.3.1.22). Catalysed by 3-oxo-5-alpha-steroid 4-dehydrogenase 1: SRD5A1.
Step 4: 5alpha-Pregnan-17alpha-ol-3,20-dione <=> 5alpha-Pregnane-3alpha,17alpha-diol-20-one. Reaction R13216 or R13217. No gene is listed for this step.
Step 5: 5alpha-Pregnane-3alpha,17alpha-diol-20-one <=> Androsterone. 5alpha-Pregnane-3alpha,17alpha-diol-20-one + [Reduced NADPH---hemoprotein reductase] + Oxygen <=> Androsterone + Acetate + [Oxidized NADPH---hemoprotein reductase] + H2O (R13218, EC 1.14.14.32). Catalysed by steroid 17alpha-monooxygenase / 17alpha-hydroxyprogesterone deacetylase: CYP17A1.
Step 6: Androsterone <=> Androstan-3alpha,17beta-diol. Androstan-3alpha,17beta-diol + NAD+ <=> Androsterone + NADH + H+ (R13039, EC 1.1.1.51, 1.1.1.-). Catalysed by aldo-keto reductase family 1 member C3: 118977133; hydroxysteroid 17beta dehydrogenase 11: HSD17B11 (118976167). Alternatively: Androsterone + NADPH + H+ <=> Androstan-3alpha,17beta-diol + NADP+ (R13219, EC 1.1.1.51, 1.1.1.64). Catalysed by aldo-keto reductase family 1 member C3: 118977133; testosterone 17beta-dehydrogenase (NADP+): HSD17B3.
Step 7: Androstan-3alpha,17beta-diol <=> Dihydrotestosterone. Androstan-3alpha,17beta-diol + NAD+ <=> Dihydrotestosterone + NADH + H+ (R04330, EC 1.1.1.-). Catalysed by 11-cis-retinol dehydrogenase / 3alpha-hydroxysteroid dehydrogenase: RDH5 (118975846); retinol dehydrogenase / 3alpha-hydroxysteroid dehydrogenase: DHRS9 (118985737).

## De novo pyrimidine biosynthesis, glutamine (+ PRPP) => UMP (module M00051, partly present)
Step 1: L-Glutamine <=> Carbamoyl phosphate. 2 ATP + L-Glutamine + HCO3- + H2O <=> 2 ADP + Orthophosphate + L-Glutamate + Carbamoyl phosphate (R00575, EC 6.3.5.5). Catalysed by carbamoyl-phosphate synthase / aspartate carbamoyltransferase / dihydroorotase: CAD (119001345).
Step 2: Carbamoyl phosphate <=> N-Carbamoyl-L-aspartate. Carbamoyl phosphate + L-Aspartate <=> Orthophosphate + N-Carbamoyl-L-aspartate (R01397, EC 2.1.3.2). Catalysed by carbamoyl-phosphate synthase / aspartate carbamoyltransferase / dihydroorotase: CAD.
Step 3: N-Carbamoyl-L-aspartate <=> (S)-Dihydroorotate. (S)-Dihydroorotate + H2O <=> N-Carbamoyl-L-aspartate (R01993, EC 3.5.2.3). Catalysed by carbamoyl-phosphate synthase / aspartate carbamoyltransferase / dihydroorotase: CAD.
Step 4: (S)-Dihydroorotate <=> Orotate. (S)-Dihydroorotate + Quinone <=> Orotate + Hydroquinone (R01868, EC 1.3.5.2). Catalysed by dihydroorotate dehydrogenase: DHODH (118999256).
Step 5: Orotate + 5-Phospho-alpha-D-ribose 1-diphosphate <=> Orotidine 5'-phosphate. Orotidine 5'-phosphate + Diphosphate <=> Orotate + 5-Phospho-alpha-D-ribose 1-diphosphate (R01870, EC 2.4.2.10). Catalysed by uridine monophosphate synthetase: UMPS (118978301).
Step 6: Orotidine 5'-phosphate <=> UMP. Orotidine 5'-phosphate <=> UMP + CO2 (R00965, EC 4.1.1.23). Catalysed by uridine monophosphate synthetase: UMPS.

## Malonate semialdehyde pathway, propanoyl-CoA => acetyl-CoA (module M00013, partly present)
Step 1: Propanoyl-CoA <=> Propenoyl-CoA. Electron-transferring flavoprotein + Propanoyl-CoA <=> Reduced electron-transferring flavoprotein + Propenoyl-CoA (R04432, EC 1.3.8.1). Catalysed by butyryl-CoA dehydrogenase: ACADS. Alternatively: Propanoyl-CoA + Oxygen <=> Propenoyl-CoA + Hydrogen peroxide (R12356, EC 1.3.3.6). Catalysed by acyl-CoA oxidase: ACOX3, ACOX1.
Step 2: Propenoyl-CoA <=> 3-Hydroxypropionyl-CoA. 3-Hydroxypropionyl-CoA <=> Propenoyl-CoA + H2O (R03045, EC 4.2.1.17). Catalysed by enoyl-CoA hydratase: ECHS1; enoyl-CoA hydratase / 3-hydroxyacyl-CoA dehydrogenase / 3,2-trans-enoyl-CoA isomerase: EHHADH; enoyl-CoA hydratase / long-chain 3-hydroxyacyl-CoA dehydrogenase: HADHA.
Step 3: 3-Hydroxypropionyl-CoA <=> 3-Hydroxypropanoate. 3-Hydroxypropanoate + CoA <=> 3-Hydroxypropionyl-CoA + H2O (R03158, EC 3.1.2.4). Catalysed by 3-hydroxyisobutyryl-CoA hydrolase: HIBCH (118985306).
Step 4: 3-Hydroxypropanoate <=> 3-Oxopropanoate. Reaction R01608. No gene is listed for this step.
Step 5: 3-Oxopropanoate <=> Acetyl-CoA. 3-Oxopropanoate + CoA + NAD+ <=> Acetyl-CoA + CO2 + NADH + H+ (R00705, EC 1.2.1.18, 1.2.1.27). Catalysed by malonate-semialdehyde dehydrogenase (acetylating) / methylmalonate-semialdehyde dehydrogenase: ALDH6A1 (118976762). Alternatively: 3-Oxopropanoate + CoA + NADP+ <=> Acetyl-CoA + CO2 + NADPH + H+ (R00706, EC 1.2.1.18). Catalysed by malonate-semialdehyde dehydrogenase (acetylating) / methylmalonate-semialdehyde dehydrogenase: ALDH6A1.

## Purine degradation, xanthine => urea (module M00546, partly present)
Step 1: Xanthine <=> Urate. Reaction R02103 (XDH), as in step 7 of module M00958. Alternatively: Reaction R02107 (XDH), as in step 7 of module M00958.
Step 2: Urate <=> 5-Hydroxyisourate. Urate + Oxygen + H2O <=> 5-Hydroxyisourate + Hydrogen peroxide (R02106, EC 1.7.3.3). Catalysed by urate oxidase: 118997369.
Step 3: 5-Hydroxyisourate <=> 5-Hydroxy-2-oxo-4-ureido-2,5-dihydro-1H-imidazole-5-carboxylate. 5-Hydroxyisourate + H2O <=> 5-Hydroxy-2-oxo-4-ureido-2,5-dihydro-1H-imidazole-5-carboxylate (R06601, EC 3.5.2.17). Catalysed by 5-hydroxyisourate hydrolase: 119001194.
Step 4: 5-Hydroxy-2-oxo-4-ureido-2,5-dihydro-1H-imidazole-5-carboxylate <=> (S)-Allantoin. 5-Hydroxy-2-oxo-4-ureido-2,5-dihydro-1H-imidazole-5-carboxylate <=> (S)-Allantoin + CO2 (R06604, EC 4.1.1.97). Catalysed by 2-oxo-4-hydroxy-4-carboxy-5-ureidoimidazoline decarboxylase: URAD (118995804).
Step 5: (S)-Allantoin <=> Allantoate. Reaction R02425. No gene is listed for this step.
Step 6: Allantoate <=> Urea. Allantoate + H2O <=> (S)-Ureidoglycolate + Urea (R02422, EC 3.5.3.4). Catalysed by allantoicase: ALLC (118988948).

## Heme biosynthesis, bacteria, glutamyl-tRNA => coproporphyrin III => heme (module M00926, partly present)
Step 1: L-Glutamyl-tRNA(Glu) <=> (S)-4-Amino-5-oxopentanoate. Reaction R04109. No gene is listed for this step.
Step 2: (S)-4-Amino-5-oxopentanoate <=> 5-Aminolevulinate. Reaction R02272. No gene is listed for this step.
Step 3: 5-Aminolevulinate <=> Porphobilinogen. Reaction R00036 (ALAD), as in step 2 of module M00868.
Step 4: Porphobilinogen <=> Hydroxymethylbilane. Reaction R00084 (HMBS), as in step 3 of module M00868.
Step 5: Hydroxymethylbilane <=> Uroporphyrinogen III. Reaction R03165 (UROS), as in step 4 of module M00868.
Step 6: Uroporphyrinogen III <=> Coproporphyrinogen III. Reaction R03197 (UROD), as in step 5 of module M00868.
Step 7: Coproporphyrinogen III <=> Coproporphyrin III. Coproporphyrinogen III + 3 Oxygen <=> Coproporphyrin III + 3 Hydrogen peroxide (R04178, EC 1.3.3.15). Catalysed by protoporphyrinogen/coproporphyrinogen III oxidase: PPOX.
Step 8: Coproporphyrin III <=> Fe-coproporphyrin III. Fe-coproporphyrin III + 2 H+ <=> Coproporphyrin III + Fe2+ (R11329, EC 4.99.1.9). Catalysed by protoporphyrin/coproporphyrin ferrochelatase: FECH.
Step 9: Fe-coproporphyrin III <=> Heme. Reaction R11522. No gene is listed for this step.

## O-glycan biosynthesis, mucin type core (module M00056, partly present)
Step 1: [Protein]-L-serine + UDP-N-acetyl-D-galactosamine <=> Tn antigen. UDP-N-acetyl-D-galactosamine + [Protein]-L-serine <=> UDP + Tn antigen (R05907, EC 2.4.1.41). Catalysed by polypeptide N-acetylgalactosaminyltransferase: GALNT13 (118974424), GALNT11 (118975537), GALNTL5 (118975538), GALNT6 (118976414), GALNT16 (118976807), GALNT1 (118977848), GALNT12 (118979647), GALNT17 (118984019), GALNT7 (118984301), GALNT3 (118985755), GALNT5 (118985809), GALNT10 (118986122), GALNT18 (118989749), GALNT9 (118990981), GALNT15 (118997596), GALNT4 (118999916), GALNT8 (119000018), GALNT14 (119001427), GALNT2 (119003252).
Step 2: Tn antigen <=> Thomsen-Friedenreich antigen. UDP-D-galactose + Tn antigen <=> UDP + Thomsen-Friedenreich antigen (R05908, EC 2.4.1.122). Catalysed by glycoprotein-N-acetylgalactosamine 3-beta-galactosyltransferase: C1GALT1 (118987327); C1GALT1-specific chaperone 1: C1GALT1C1 (118993285), C1GALT1C1L (119001450).
Step 3: Thomsen-Friedenreich antigen <=> (Gal)1 (GalNAc)1 (GlcNAc)1 (Ser/Thr)1. UDP-N-acetyl-D-glucosamine + Thomsen-Friedenreich antigen <=> UDP + G00025 (R05912, EC 2.4.1.102). Catalysed by beta-1,3-galactosyl-O-glycosyl-glycoprotein beta-1,6-N-acetylglucosaminyltransferase: GCNT1 (118976054); N-acetylglucosaminyltransferase 3, mucin type: GCNT3 (118992270); beta-1,6-N-acetylglucosaminyltransferase 4: GCNT4 (118977332).
Step 4: From the product of step 1: Tn antigen <=> (GalNAc)1 (GlcNAc)1 (Ser/Thr)1. Reaction R05909. No gene is listed for this step.
Step 5: (GalNAc)1 (GlcNAc)1 (Ser/Thr)1 <=> (GalNAc)1 (GlcNAc)2 (Ser/Thr)1. UDP-N-acetyl-D-glucosamine + G00028 <=> UDP + G00029 (R05915, EC 2.4.1.148). Catalysed by N-acetylglucosaminyltransferase 3, mucin type: GCNT3.
Step 6: From the product of step 1: Tn antigen <=> (GalNAc)1 (GlcNAc)1 (Ser/Thr)1. UDP-N-acetyl-D-glucosamine + Tn antigen <=> UDP + G00031 (R05910, EC 2.4.1.102). Catalysed by beta-1,3-galactosyl-O-glycosyl-glycoprotein beta-1,6-N-acetylglucosaminyltransferase: GCNT1.

## Tyrosine degradation, tyrosine => homogentisate (module M00044, partly present)
Step 1: L-Tyrosine <=> 3-(4-Hydroxyphenyl)pyruvate. L-Tyrosine + 2-Oxoglutarate <=> 3-(4-Hydroxyphenyl)pyruvate + L-Glutamate (R00734, EC 2.6.1.1, 2.6.1.5). Catalysed by tyrosine aminotransferase: TAT; aspartate aminotransferase, cytoplasmic: GOT1 (118990258), GOT1L1 (118993168); aspartate aminotransferase, mitochondrial: GOT2 (118983910). Alternatively: L-Tyrosine + H2O + Oxygen <=> 3-(4-Hydroxyphenyl)pyruvate + Ammonia + Hydrogen peroxide (R00729, EC 1.4.3.2). Catalysed by L-amino-acid oxidase: IL4I1 (118977598).
Step 2: 3-(4-Hydroxyphenyl)pyruvate <=> Homogentisate. 3-(4-Hydroxyphenyl)pyruvate + Oxygen <=> Homogentisate + CO2 (R02521, EC 1.13.11.27). Catalysed by 4-hydroxyphenylpyruvate dioxygenase: HPD (118991065).
Step 3: Homogentisate <=> 4-Maleylacetoacetate. Homogentisate + Oxygen <=> 4-Maleylacetoacetate (R02519, EC 1.13.11.5). Catalysed by homogentisate 1,2-dioxygenase: HGD (118986601).
Step 4: 4-Maleylacetoacetate <=> 4-Fumarylacetoacetate (R03181, EC 5.2.1.2). Catalysed by maleylacetoacetate isomerase: 118976839, 118976918.
Step 5: 4-Fumarylacetoacetate <=> Acetoacetate + Fumarate. Reaction R01364. No gene is listed for this step.

## Galactose degradation, Leloir pathway, galactose => alpha-D-glucose-1P (module M00632, partly present)
Step 1: D-Galactose <=> alpha-D-Galactose (R10619, EC 5.1.3.3). Catalysed by aldose 1-epimerase: GALM (119001223).
Step 2: alpha-D-Galactose <=> alpha-D-Galactose 1-phosphate. ATP + alpha-D-Galactose <=> ADP + alpha-D-Galactose 1-phosphate (R01092, EC 2.7.1.6). Catalysed by galactokinase: GALK1 (119000477).
Step 3: alpha-D-Galactose 1-phosphate + UDP-glucose <=> UDP-alpha-D-galactose + D-Glucose 1-phosphate. Reaction R00955. No gene is listed for this step.
Step 4: UDP-alpha-D-galactose <=> UDP-glucose. UDP-glucose <=> UDP-alpha-D-galactose (R00291, EC 5.1.3.2). Catalysed by UDP-glucose 4-epimerase: GALE (118977816).

## C21-Steroid hormone biosynthesis, progesterone => corticosterone/aldosterone (module M00108, partly present)
Step 1: Progesterone <=> 11-Deoxycorticosterone. Progesterone + [Reduced NADPH---hemoprotein reductase] + Oxygen <=> 11-Deoxycorticosterone + [Oxidized NADPH---hemoprotein reductase] + H2O (R02213, EC 1.14.14.16). Catalysed by steroid 21-monooxygenase: CYP21A2.
Step 2: 11-Deoxycorticosterone <=> Corticosterone. 11-Deoxycorticosterone + 2 Reduced ferredoxin + Oxygen + 2 H+ <=> Corticosterone + 2 Oxidized ferredoxin + H2O (R03851, EC 1.14.15.4). Catalysed by steroid 11beta-monooxygenase: 118988945.
Step 3: Corticosterone <=> 18-Hydroxycorticosterone. Reaction R03262. No gene is listed for this step.
Step 4: 18-Hydroxycorticosterone <=> Aldosterone. Reaction R03263. No gene is listed for this step.

## Inositol phosphate metabolism, Ins(1,3,4)P3 => phytate (module M00132, partly present)
Step 1: 1D-myo-Inositol 1,3,4-trisphosphate <=> 1D-myo-Inositol 1,3,4,6-tetrakisphosphate. ATP + 1D-myo-Inositol 1,3,4-trisphosphate <=> ADP + 1D-myo-Inositol 1,3,4,6-tetrakisphosphate (R03429, EC 2.7.1.159). Catalysed by inositol-1,3,4-trisphosphate 5/6-kinase / inositol-tetrakisphosphate 1-kinase: ITPK1 (118976637).
Step 2: 1D-myo-Inositol 1,3,4,6-tetrakisphosphate <=> 1D-myo-Inositol 1,3,4,5,6-pentakisphosphate. ATP + 1D-myo-Inositol 1,3,4,6-tetrakisphosphate <=> ADP + 1D-myo-Inositol 1,3,4,5,6-pentakisphosphate (R03478, EC 2.7.1.140). Catalysed by inositol-polyphosphate multikinase: IPMK (118998517).
Step 3: 1D-myo-Inositol 1,3,4,5,6-pentakisphosphate <=> Phytic acid. Reaction R05202. No gene is listed for this step.

## Phosphatidylethanolamine (PE) biosynthesis, PA => PS => PE (module M00093, partly present)
Step 1: Phosphatidate <=> CDP-diacylglycerol. CTP + Phosphatidate <=> Diphosphate + CDP-diacylglycerol (R01799, EC 2.7.7.41). Catalysed by phosphatidate cytidylyltransferase: CDS1 (118976400), CDS2 (118990887).
Step 2: CDP-diacylglycerol <=> Phosphatidylserine. Reaction R01800. No gene is listed for this step.
Step 3: Phosphatidylserine <=> Phosphatidylethanolamine. Phosphatidylserine <=> Phosphatidylethanolamine + CO2 (R02055, EC 4.1.1.65). Catalysed by phosphatidylserine decarboxylase: PISD (118991317).

## Lipoic acid biosynthesis, plants and bacteria, octanoyl-ACP => dihydrolipoyl-E2/H (module M00881, partly present)
Step 1: Octanoyl-[acp] <=> [Lipoyl-carrier protein E2]-N6-octanoyl-L-lysine. Reaction R12427. No gene is listed for this step.
Step 2: [Lipoyl-carrier protein E2]-N6-octanoyl-L-lysine <=> Enzyme N6-(dihydrolipoyl)lysine. [Lipoyl-carrier protein E2]-N6-octanoyl-L-lysine + [Fe-S] cluster scaffold protein carrying a [4Fe-4S]2+ cluster + 2 S-Adenosyl-L-methionine + 2 Reduced [2Fe-2S] ferredoxin + 8 H+ <=> Enzyme N6-(dihydrolipoyl)lysine + [Fe-S] cluster scaffold protein + 2 Hydrogen sulfide + 4 Fe2+ + 2 L-Methionine + 2 5'-Deoxyadenosine + 2 Oxidized [2Fe-2S] ferredoxin (R12423, EC 2.8.1.8). Catalysed by lipoyl synthase: LIAS (118999635).
Step 3: From the substrate of step 1: Octanoyl-[acp] <=> [Glycine cleavage system H]-N6-octanoyl-L-lysine. Reaction R12428. No gene is listed for this step.
Step 4: [Glycine cleavage system H]-N6-octanoyl-L-lysine <=> Dihydrolipoylprotein. [Glycine cleavage system H]-N6-octanoyl-L-lysine + [Fe-S] cluster scaffold protein carrying a [4Fe-4S]2+ cluster + 2 S-Adenosyl-L-methionine + 2 Reduced [2Fe-2S] ferredoxin + 8 H+ <=> Dihydrolipoylprotein + [Fe-S] cluster scaffold protein + 2 Hydrogen sulfide + 4 Fe2+ + 2 L-Methionine + 2 5'-Deoxyadenosine + 2 Oxidized [2Fe-2S] ferredoxin (R12424, EC 2.8.1.8). Catalysed by lipoyl synthase: LIAS.

## Further reactions
* Obtusifoliol <=> 4alpha-Methyl-5alpha-ergosta-8,14,24(28)-trien-3beta-ol. Obtusifoliol + 3 [Reduced NADPH---hemoprotein reductase] + 3 Oxygen <=> 4alpha-Methyl-5alpha-ergosta-8,14,24(28)-trien-3beta-ol + Formate + 3 [Oxidized NADPH---hemoprotein reductase] + 4 H2O (R05731, EC 1.14.14.154). Catalysed by sterol 14alpha-demethylase: CYP51A1.
* 4alpha-Methyl-5alpha-ergosta-8,14,24(28)-trien-3beta-ol <=> 4alpha-Methylfecosterol. 4alpha-Methyl-5alpha-ergosta-8,14,24(28)-trien-3beta-ol + NADPH + H+ <=> 4alpha-Methylfecosterol + NADP+ (R07483, EC 1.3.1.70). Catalysed by Delta14-sterol reductase: TM7SF2.
* 4alpha-Methylfecosterol <=> 24-Methylenelophenol (R07484, EC 5.3.3.5). Catalysed by cholestenol Delta-isomerase: EBP.
* Delta7-Avenasterol <=> 5-Dehydroavenasterol. Delta7-Avenasterol + 2 Ferrocytochrome b5 + Oxygen + 2 H+ <=> 5-Dehydroavenasterol + 2 Ferricytochrome b5 + 2 H2O (R07486, EC 1.14.19.20). Catalysed by Delta7-sterol 5-desaturase: SC5D.
* 5-Dehydroavenasterol <=> Isofucosterol (R07487, EC 1.3.1.21). Catalysed by 7-dehydrocholesterol reductase: DHCR7.
* Isofucosterol <=> beta-Sitosterol. Isofucosterol + NADPH + H+ <=> beta-Sitosterol + NADP+ (R07488, EC 1.3.1.-). Catalysed by Delta24-sterol reductase: DHCR24.
* Episterol <=> 5-Dehydroepisterol. Episterol + 2 Ferrocytochrome b5 + Oxygen + 2 H+ <=> 5-Dehydroepisterol + 2 Ferricytochrome b5 + 2 H2O (R07491, EC 1.14.19.20). Catalysed by Delta7-sterol 5-desaturase: SC5D.
* 5-Dehydroepisterol <=> 24-Methylenecholesterol (R07492, EC 1.3.1.21). Catalysed by 7-dehydrocholesterol reductase: DHCR7.
* 24-Methylenecholesterol <=> Campesterol. 24-Methylenecholesterol + NADPH + H+ <=> Campesterol + NADP+ (R07493, EC 1.3.1.-). Catalysed by Delta24-sterol reductase: DHCR24.
* (3S)-Citramalyl-CoA <=> Acetyl-CoA + Pyruvate (R00237, EC 4.1.3.25). Catalysed by (S)-citramalyl-CoA lyase: CLYBL (119000704).
* 13(S)-HPOT <=> (9Z,15Z)-(13S)-12,13-Epoxyoctadeca-9,11,15-trienoic acid. 13(S)-HPOT <=> (9Z,15Z)-(13S)-12,13-Epoxyoctadeca-9,11,15-trienoic acid + H2O (R07863, EC 4.2.1.92). Catalysed by hydroperoxide dehydratase: 118984682.
* OPC8-CoA <=> trans-2-Enoyl-OPC8-CoA. OPC8-CoA + FAD <=> trans-2-Enoyl-OPC8-CoA + FADH2 (R07888, EC 1.3.3.6). Catalysed by acyl-CoA oxidase: ACOX3, ACOX1.
* OPC6-CoA <=> trans-2-Enoyl-OPC6-CoA. OPC6-CoA + FAD <=> trans-2-Enoyl-OPC6-CoA + FADH2 (R07892, EC 1.3.3.6). Catalysed by acyl-CoA oxidase: ACOX3, ACOX1.
* OPC4-CoA <=> trans-2-Enoyl-OPC4-CoA. OPC4-CoA + FAD <=> trans-2-Enoyl-OPC4-CoA + FADH2 (R07896, EC 1.3.3.6). Catalysed by acyl-CoA oxidase: ACOX3, ACOX1.
* Pyruvate <=> Oxaloacetate. ATP + Pyruvate + HCO3- <=> ADP + Orthophosphate + Oxaloacetate (R00344, EC 6.4.1.1). Catalysed by pyruvate carboxylase: PC (118991797).
* Citrate <=> Acetyl-CoA. ATP + Citrate + CoA <=> ADP + Orthophosphate + Acetyl-CoA + Oxaloacetate (R00352, EC 2.3.3.8). Catalysed by ATP citrate (pro-S)-lyase: ACLY (118978158).
* (2S)-Ethylmalonyl-CoA <=> (2R)-Ethylmalonyl-CoA (R09979, EC 5.1.99.1). Catalysed by methylmalonyl-CoA/ethylmalonyl-CoA epimerase: MCEE.
* 2-Oxoglutarate <=> L-Glutamate. L-Glutamate + NADP+ + H2O <=> 2-Oxoglutarate + Ammonia + NADPH + H+ (R00248, EC 1.4.1.3). Catalysed by glutamate dehydrogenase (NAD(P)+): GLUD1 (118989320).
* D-Erythrose 4-phosphate + Glycerone phosphate <=> Sedoheptulose 1,7-bisphosphate. Sedoheptulose 1,7-bisphosphate <=> Glycerone phosphate + D-Erythrose 4-phosphate (R01829, EC 4.1.2.13). Catalysed by fructose-bisphosphate aldolase, class I: ALDOB, ALDOA, ALDOC.
* 3-Methyl-2-oxobutanoic acid <=> L-Valine. L-Valine + 2-Oxoglutarate <=> 3-Methyl-2-oxobutanoic acid + L-Glutamate (R01214, EC 2.6.1.42). Catalysed by branched-chain amino acid aminotransferase: BCAT1.
* (S)-3-Methyl-2-oxopentanoic acid <=> L-Isoleucine. L-Isoleucine + 2-Oxoglutarate <=> (S)-3-Methyl-2-oxopentanoic acid + L-Glutamate (R02199, EC 2.6.1.42). Catalysed by branched-chain amino acid aminotransferase: BCAT1.
* D-Glycerate <=> 2-Phospho-D-glycerate. D-Glycerate + ATP <=> 2-Phospho-D-glycerate + ADP (R08572, EC 2.7.1.165). Catalysed by glycerate 2-kinase: GLYCTK (118993368).
* L-2-Aminoadipate 6-semialdehyde <=> N6-(L-1,3-Dicarboxypropyl)-L-lysine. N6-(L-1,3-Dicarboxypropyl)-L-lysine + NADP+ + H2O <=> L-Glutamate + L-2-Aminoadipate 6-semialdehyde + NADPH + H+ (R02315, EC 1.5.1.10). Catalysed by saccharopine dehydrogenase (NADP+, L-glutamate forming): 118994002.
* L-Glutamate <=> L-Glutamyl-tRNA(Glu). tRNA(Glu) + L-Glutamate + ATP <=> L-Glutamyl-tRNA(Glu) + Diphosphate + AMP (R05578, EC 6.1.1.17). Catalysed by glutamyl-tRNA synthetase: EARS2 (119003993); bifunctional glutamyl/prolyl-tRNA synthetase: EPRS1 (119003126).
* Malonyl-[acp] methyl ester <=> 3-Ketoglutaryl-[acp] methyl ester. Malonyl-[acp] methyl ester + Malonyl-[acyl-carrier protein] <=> 3-Ketoglutaryl-[acp] methyl ester + CO2 + Acyl-carrier protein (R10115, EC 2.3.1.179). Catalysed by 3-oxoacyl-[acyl-carrier-protein] synthase II: OXSM.
* Glutaryl-[acp] methyl ester <=> 3-Ketopimeloyl-[acp] methyl ester. Glutaryl-[acp] methyl ester + Malonyl-[acyl-carrier protein] <=> 3-Ketopimeloyl-[acp] methyl ester + CO2 + Acyl-carrier protein (R10119, EC 2.3.1.179). Catalysed by 3-oxoacyl-[acyl-carrier-protein] synthase II: OXSM.
* Uridine <=> alpha-D-Ribose 1-phosphate. Uridine + Orthophosphate <=> Uracil + alpha-D-Ribose 1-phosphate (R01876, EC 2.4.2.3). Catalysed by uridine phosphorylase: UPP1 (118983492), UPP2 (118985176).
* Riboflavin <=> FMN. ATP + Riboflavin <=> ADP + FMN (R00549, EC 2.7.1.26). Catalysed by riboflavin kinase: RFK (118976066).
* FMN <=> FAD. ATP + FMN <=> Diphosphate + FAD (R00161, EC 2.7.7.2). Catalysed by FAD synthetase: FLAD1 (118990176).
* 5-Methoxy-2-methyl-3-(all-trans-polyprenyl)benzene-1,4-diol <=> 3-Demethylubiquinol. 5-Methoxy-2-methyl-3-(all-trans-polyprenyl)benzene-1,4-diol + Reduced acceptor + Oxygen <=> 3-Demethylubiquinol + Acceptor + H2O (R12067, EC 1.14.99.60). Catalysed by 3-demethoxyubiquinol 3-hydroxylase: COQ7.
* L-Cystathionine <=> L-Homocysteine. L-Cystathionine + H2O <=> L-Homocysteine + Ammonia + Pyruvate (R01286, EC 4.4.1.13). Catalysed by kynurenine---oxoglutarate transaminase / cysteine-S-conjugate beta-lyase / glutamine---phenylpyruvate transaminase: KYAT1 (118980383), KYAT3 (118997332).
* L-Homocysteine <=> L-Methionine. 5-Methyltetrahydrofolate + L-Homocysteine <=> Tetrahydrofolate + L-Methionine (R00946, EC 2.1.1.13). Catalysed by 5-methyltetrahydrofolate--homocysteine methyltransferase: MTR (118980685).
* Cob(II)yrinate a,c diamide <=> Adenosyl cobyrinate a,c diamide. 2 ATP + 2 Cob(II)yrinate a,c diamide + [Reduced NADPH---hemoprotein reductase] <=> 2 Triphosphate + 2 Adenosyl cobyrinate a,c diamide + [Oxidized NADPH---hemoprotein reductase] (R12184, EC 2.5.1.17). Catalysed by cob(I)alamin adenosyltransferase: MMAB (118991204).
* 5-Carboxy-2-pentenoyl-CoA <=> (3S)-3-Hydroxyadipyl-CoA. 5-Carboxy-2-pentenoyl-CoA + H2O <=> (3S)-3-Hydroxyadipyl-CoA (R06942, EC 4.2.1.17). Catalysed by enoyl-CoA hydratase: ECHS1; enoyl-CoA hydratase / 3-hydroxyacyl-CoA dehydrogenase / 3,2-trans-enoyl-CoA isomerase: EHHADH; enoyl-CoA hydratase / long-chain 3-hydroxyacyl-CoA dehydrogenase: HADHA.
* (3S)-3-Hydroxyadipyl-CoA <=> 3-Oxoadipyl-CoA. (3S)-3-Hydroxyadipyl-CoA + NAD+ <=> 3-Oxoadipyl-CoA + NADH + H+ (R06941, EC 1.1.1.35). Catalysed by 3-hydroxyacyl-CoA dehydrogenase: HADH; enoyl-CoA hydratase / 3-hydroxyacyl-CoA dehydrogenase / 3,2-trans-enoyl-CoA isomerase: EHHADH.
* D-Fructose 6-phosphate <=> D-Mannose 6-phosphate. D-Mannose 6-phosphate <=> D-Fructose 6-phosphate (R00772, EC 5.3.1.8). Catalysed by mannose-6-phosphate isomerase: MPI (118987747).
* Oxaloacetate <=> L-Aspartate. L-Aspartate + 2-Oxoglutarate <=> Oxaloacetate + L-Glutamate (R00355, EC 2.6.1.1). Catalysed by aspartate aminotransferase, cytoplasmic: GOT1, GOT1L1; aspartate aminotransferase, mitochondrial: GOT2.
* Pyruvate <=> L-Alanine. L-Alanine + 2-Oxoglutarate <=> Pyruvate + L-Glutamate (R00258, EC 2.6.1.2). Catalysed by alanine transaminase: GPT (118988838), GPT2 (119001155).
* L-Glutamate <=> N-Acetyl-L-glutamate. Acetyl-CoA + L-Glutamate <=> CoA + N-Acetyl-L-glutamate (R00259, EC 2.3.1.1). Catalysed by N-acetylglutamate synthase: NAGS (119002237).
* 7,8-Dihydroneopterin 3'-triphosphate <=> 6-Carboxy-5,6,7,8-tetrahydropterin. 7,8-Dihydroneopterin 3'-triphosphate + H2O <=> 6-Carboxy-5,6,7,8-tetrahydropterin + Acetaldehyde + Triphosphate (R09959, EC 4.1.2.50). Catalysed by 6-pyruvoyltetrahydropterin/6-carboxytetrahydropterin synthase: PTS.
* Acetate <=> Acetyl-CoA. ATP + Acetate + CoA <=> AMP + Diphosphate + Acetyl-CoA (R00235, EC 6.2.1.1). Catalysed by acetyl-CoA synthetase: ACSS2 (118985400), ACSS1 (118993229).
* L-Gulonate <=> L-Gulono-1,4-lactone. L-Gulono-1,4-lactone + H2O <=> L-Gulonate (R02933, EC 3.1.1.17). Catalysed by gluconolactonase: RGN (118998288).
* 2-Oxo-3-hydroxy-4-phosphobutanoate <=> O-Phospho-4-hydroxy-L-threonine. O-Phospho-4-hydroxy-L-threonine + 2-Oxoglutarate <=> 2-Oxo-3-hydroxy-4-phosphobutanoate + L-Glutamate (R05085, EC 2.6.1.52). Catalysed by phosphoserine aminotransferase: 118976062, 118983185.
* Pyridoxine phosphate <=> Pyridoxal phosphate. Pyridoxine phosphate + Oxygen <=> Hydrogen peroxide + Pyridoxal phosphate (R00278, EC 1.4.3.5). Catalysed by pyridoxamine 5'-phosphate oxidase: PNPO (118978191).
* Thiamin monophosphate <=> Thiamine. Thiamin monophosphate + H2O <=> Thiamine + Orthophosphate (R02135, EC 3.1.3.1, 3.1.3.2). Catalysed by alkaline phosphatase: ALPL, 118999173; low molecular weight phosphotyrosine protein phosphatase: ACP1 (118988726).
* Thiamine <=> Thiamin diphosphate. ATP + Thiamine <=> AMP + Thiamin diphosphate (R00619, EC 2.7.6.2). Catalysed by thiamine pyrophosphokinase: TPK1 (118976021).
* L-Tryptophan <=> Tryptamine. L-Tryptophan <=> Tryptamine + CO2 (R00685, EC 4.1.1.105, 4.1.1.28). Catalysed by aromatic-L-amino-acid/L-tryptophan decarboxylase: DDC.
* 2-trans,6-trans-Farnesal <=> Farnesoic acid. 2-trans,6-trans-Farnesal + NAD+ + H2O <=> Farnesoic acid + NADH + H+ (R08146, EC 1.2.1.3). Catalysed by aldehyde dehydrogenase (NAD+): ALDH1B1, 118981744, ALDH2, ALDH3A2.
* L-Threonine <=> 2-Oxobutanoate. L-Threonine <=> 2-Oxobutanoate + Ammonia (R00996, EC 4.3.1.19). Catalysed by L-serine/L-threonine ammonia-lyase: SDS (118991133), SDSL (118991135).
* L-Cystathionine <=> L-Cysteine. L-Cystathionine + H2O <=> L-Cysteine + Ammonia + 2-Oxobutanoate (R01001, EC 4.4.1.1). Catalysed by cystathionine gamma-lyase: CTH (118984481).
* L-Tyrosine <=> Tyramine. L-Tyrosine <=> Tyramine + CO2 (R00736, EC 4.1.1.28). Catalysed by aromatic-L-amino-acid/L-tryptophan decarboxylase: DDC.
* Ammonia <=> L-Glutamine. ATP + L-Glutamate + Ammonia <=> ADP + Orthophosphate + L-Glutamine (R00253, EC 6.3.1.2). Catalysed by glutamine synthetase: GLUL (118979141).
* (2R)-3-Sulfolactate <=> 3-Sulfopyruvate. (2R)-3-Sulfolactate + NAD+ <=> 3-Sulfopyruvate + NADH + H+ (R07136, EC 1.1.1.37). Catalysed by malate dehydrogenase: MDH1; malate dehydrogenase: MDH2.
* N-Acetylornithine <=> L-Ornithine. N-Acetylornithine + H2O <=> Acetate + L-Ornithine (R00669, EC 3.5.1.14). Catalysed by aminoacylase: ACY1 (118989417).
* L-Aspartate <=> beta-Alanine. L-Aspartate <=> beta-Alanine + CO2 (R00489, EC 4.1.1.11, 4.1.1.15). Catalysed by glutamate decarboxylase: GAD2, GAD1; sulfinoalanine decarboxylase / aspartate 1-decarboxylase: GADL1 (119004083).
* Acetoacetate <=> (R)-3-Hydroxybutanoate. (R)-3-Hydroxybutanoate + NAD+ <=> Acetoacetate + NADH + H+ (R01361, EC 1.1.1.30). Catalysed by 3-hydroxybutyrate dehydrogenase: BDH1 (118980851).
* Sarcosine <=> Glycine. Sarcosine + H2O + Oxygen <=> Glycine + Formaldehyde + Hydrogen peroxide (R00610, EC 1.5.3.1). Catalysed by sarcosine oxidase / L-pipecolate oxidase: PIPOX (119003608).
* L-Serine <=> Pyruvate. L-Serine <=> Pyruvate + Ammonia (R00220, EC 4.3.1.17, 4.3.1.19). Catalysed by L-serine/L-threonine ammonia-lyase: SDS, SDSL.
* Spermine <=> 3-Aminopropanal. Spermine + Oxygen + H2O <=> Spermidine + 3-Aminopropanal + Hydrogen peroxide (R09076, EC 1.5.3.16). Catalysed by spermine oxidase: SMOX (118990895).
* 3-Aminopropanal <=> beta-Alanine. 3-Aminopropanal + NAD+ + H2O <=> beta-Alanine + NADH + H+ (R00904, EC 1.2.1.3, 1.2.1.5). Catalysed by aldehyde dehydrogenase (NAD+): ALDH1B1, 118981744, ALDH2, ALDH3A2; aldehyde dehydrogenase (NAD(P)+): ALDH3A1 (118976089), 118998380, ALDH3B1 (118998382); aldehyde dehydrogenase family 9 member A1: ALDH9A1; aldehyde dehydrogenase family 7 member A1: ALDH7A1.
* Caffeine <=> 1,7-Dimethylxanthine. Caffeine + NADPH + Oxygen + H+ <=> 1,7-Dimethylxanthine + NADP+ + Formaldehyde + H2O (R07939, EC 1.14.14.1). Catalysed by cytochrome P450 family 1 subfamily A2: 118987676.
* dTDP-glucose <=> dTDP-4-oxo-6-deoxy-D-glucose. dTDP-glucose <=> dTDP-4-oxo-6-deoxy-D-glucose + H2O (R06513, EC 4.2.1.46). Catalysed by dTDP-glucose 4,6-dehydratase: TGDS (118994794).
* N-Acetyl-alpha-D-galactosamine 1-phosphate <=> UDP-N-acetyl-D-galactosamine. UTP + N-Acetyl-alpha-D-galactosamine 1-phosphate <=> Diphosphate + UDP-N-acetyl-D-galactosamine (R10183, EC 2.7.7.83). Catalysed by UDP-N-acetylglucosamine/UDP-N-acetylgalactosamine diphosphorylase: UAP1, UAP1L1.
